Glycine and Serine Metabolism in Escherichia coli str. K-12 substr. MG1655
Subsystem of reducedModel-iJO-EX_xyl-D(e)-anaerobic (zakandrewking/optSwap), a genome-scale metabolic model of Escherichia coli str. K-12 substr. MG1655. It holds 11 reactions and 13 genes.

1. glycerate kinase (GLYCK2), EC 2.7.1.165, 2.7.1.31
   ATP + (R)-Glycerate → D-Glycerate 2-phosphate + ADP + H+  (cytosol)
   Genes: garK [b3124]

2. phosphoglycerate dehydrogenase (PGCD), EC 1.1.1.95
   3-Phospho-D-glycerate + NAD+ → 3-Phosphohydroxypyruvate + H+ + NADH  (cytosol)
   Genes: serA [b2913]

3. phosphoserine transaminase (PSERT), EC 2.6.1.52
   3-Phosphohydroxypyruvate + L-Glutamate → 2-Oxoglutarate + O-Phospho-L-serine  (cytosol)
   Genes: serC [b0907]

4. phosphoserine phosphatase (L-serine) (PSP_L), EC 3.1.3.3
   H2O + O-Phospho-L-serine → Phosphate + L-Serine  (cytosol)
   Genes: serB [b4388]

5. glycine hydroxymethyltransferase, reversible (GHMT2r), EC 2.1.2.1
   L-Serine + 5,6,7,8-Tetrahydrofolate ⇌ Glycine + H2O + 5,10-Methylenetetrahydrofolate  (cytosol)
   Genes: glyA [b2551]

6. glycine C-acetyltransferase (GLYAT), EC 2.3.1.29, 2.3.1.37
   Acetyl-CoA + Glycine ⇌ L-2-Amino-3-oxobutanoate + CoA  (cytosol)
   Genes: kbl [b3617]

7. L-serine dehydrogenase (LSERDHr), EC 1.1.1.276
   NADP+ + L-Serine → 2-Aminomalonate semialdehyde + H+ + NADPH  (cytosol)
   Genes: ydfG [b1539]

8. D-serine dehydrogenase (DSERDHr)
   2-Aminomalonate semialdehyde + H+ + NADPH → NADP+ + D-Serine  (cytosol)
   Genes: ydfG [b1539]

9. D-serine deaminase (SERD_D), EC 4.3.1.18
   D-Serine → Ammonium + Pyruvate  (cytosol)
   Genes: dsdA [b2366]

10. L-serine deaminase (SERD_L), EC 4.3.1.15, 4.3.1.17, 4.3.1.19
   L-Serine → Ammonium + Pyruvate  (cytosol)
   Genes: tdcG [b4471] or sdaA [b1814] or sdaB [b2797] or tnaA [b3708]

11. L-threonine dehydrogenase (THRD), EC 1.1.1.103
   NAD+ + L-Threonine → L-2-Amino-3-oxobutanoate + H+ + NADH  (cytosol)
   Genes: tdh [b3616]